One subsystem of Path2Models BMID000000141267, a genome-scale metabolic model of Hydrogenobacter thermophilus (strain DSM 6534 / IAM 12695 / TK-6): 18 reactions and 25 genes.
The model assigns no subsystems; reactions are grouped by the KEGG pathway of their KEGG reaction, so a group may be only a fragment of its pathway. Arrows are two-way because the pipeline did not curate directions.

1. 5-phosphoribosylamine:diphosphate phospho-alpha-D-ribosyltransferase (glutamate-amidating), EC 2.4.2.14
   H2O + L-glutamine zwitterion + 5-phosphoribosyl diphosphate <-> diphosphate(3-) + 5-phosphonato-D-ribosylaminium(1-) + L-glutamate  (intracellular)
   Genes: HTH_1425 or MetaCyc_GC72_1913_MONOMER

2. hydrogen-carbonate:L-glutamine amido-ligase (ADP-forming, carbamate-phosphorylating), EC 6.3.5.5
   H2O + 2 ATP + L-glutamine zwitterion + bicarbonate <-> 2 H(+) + carbamoyl phosphate(2-) + 2 ADP + L-glutamate + phosphate  (intracellular)
   Genes: HTH_0823 or HTH_1252 or HTH_1256 or MetaCyc_GC72_1386_MONOMER

3. carbamoyl-phosphate:L-aspartate carbamoyltransferase, EC 2.1.3.2
   H(+) + N-carbamoyl-L-aspartate(2-) + phosphate <-> carbamoyl phosphate(2-) + L-aspartate(1-)  (intracellular)
   Genes: HTH_1751 or MetaCyc_GC72_1237_MONOMER

4. IMP:L-aspartate ligase (GDP-forming), EC 6.3.4.4
   H(+) + IMP(2-) + L-aspartate(1-) + GTP <-> 2 H(+) + GDP(2-) + N(6)-(1,2-dicarboxylatoethyl)-AMP(4-) + phosphate  (intracellular)
   Genes: HTH_0419 or MetaCyc_GC72_1908_MONOMER

5. N6-(1,2-dicarboxyethyl)AMP AMP-lyase (fumarate-forming), EC 4.3.2.2
   AMP + fumarate(2-) <-> N(6)-(1,2-dicarboxylatoethyl)-AMP(4-)  (intracellular)
   Genes: HTH_1423 or MetaCyc_GC72_1909_MONOMER

6. L-Aspartic acid:oxygen oxidoreductase (deaminating), EC 1.4.3.15, 1.4.3.16, 1.4.3.2
   H2O + dioxygen + L-aspartate(1-) <-> NH4(+) + hydrogen peroxide + oxaloacetate  (intracellular)
   Genes: HTH_0323

7. L-Glutamate:ammonia ligase (ADP-forming), EC 6.3.1.2
   H(+) + L-glutamine zwitterion + ADP + phosphate <-> NH4(+) + ATP + L-glutamate  (intracellular)
   Genes: HTH_1585 or MetaCyc_GC72_1565_MONOMER

8. L-Aspartate:2-oxoglutarate aminotransferase, EC 2.6.1.1
   oxaloacetate + L-glutamate <-> 2-oxoglutarate + L-aspartate(1-)  (intracellular)
   Genes: HTH_0008

9. L-Glutamate:NADP+ oxidoreductase (transaminating), EC 1.4.1.13
   H(+) + 2-oxoglutarate + L-glutamine zwitterion + NADPH <-> NADP(+) + 2 L-glutamate  (intracellular)
   Genes: HTH_0871 or HTH_0952 or HTH_0008 or MetaCyc_GC72_1574_MONOMER

10. L-glutamate:NAD+ oxidoreductase (transaminating), EC 1.4.1.14
   H(+) + NADH(2-) + 2-oxoglutarate + L-glutamine zwitterion <-> NAD(+) + 2 L-glutamate  (intracellular)
   Genes: HTH_0871 or HTH_0952 or HTH_0008

11. L-glutamine:D-fructose-6-phosphate isomerase (deaminating), EC 2.6.1.16
   L-glutamine zwitterion + beta-D-fructofuranose 6-phosphate(2-) <-> 2-ammonio-2-deoxy-D-glucopyranose 6-phosphate(1-) + L-glutamate  (intracellular)
   Genes: HTH_1722 or MetaCyc_GC72_1563_MONOMER

12. L-Glutamine amidohydrolase, EC 1.4.1.13, 1.4.7.1, 3.5.1.2, 3.5.1.38, 4.3.3.6, 6.3.5.4, 6.3.5.5
   H2O + L-glutamine zwitterion <-> NH4(+) + L-glutamate  (intracellular)
   Genes: HTH_1585

13. L-glutamate:NAD+ oxidoreductase (deaminating), EC 1.4.1.2, 1.4.1.3, 1.4.1.4
   H2O + NAD(+) + L-glutamate <-> H(+) + NADH(2-) + NH4(+) + 2-oxoglutarate  (intracellular)
   Genes: HTH_0008 or HTH_0871 or HTH_0952

14. L-Glutamate:NADP+ oxidoreductase (deaminating), EC 1.4.1.13, 1.4.1.2, 1.4.1.3, 1.4.1.4
   H2O + NADP(+) + L-glutamate <-> H(+) + NH4(+) + 2-oxoglutarate + NADPH  (intracellular)
   Genes: HTH_0008 or HTH_0871 or HTH_0952

15. L-Alanine:2-oxoglutarate aminotransferase, EC 2.6.1.2
   pyruvate + L-glutamate <-> 2-oxoglutarate + L-alanine zwitterion  (intracellular)
   Genes: HTH_0008

16. L-aspartate:L-glutamine amido-ligase (AMP-forming), EC 6.3.5.4
   H2O + ATP + L-glutamine zwitterion + L-aspartate(1-) <-> H(+) + diphosphate(3-) + AMP + L-asparagine zwitterion + L-glutamate  (intracellular)
   Genes: HTH_0871 or HTH_0952

17. L-Citrulline:L-aspartate ligase (AMP-forming), EC 6.3.4.5
   H(+) + diphosphate(3-) + AMP + (N(omega)-L-arginino)succinate(1-) <-> L-citrulline zwitterion + ATP + L-aspartate(1-)  (intracellular)
   Genes: HTH_0193 or MetaCyc_GC72_1353_MONOMER

18. 2-(Nomega-L-arginino)succinate arginine-lyase (fumarate-forming), EC 4.3.2.1
   L-argininium(1+) + fumarate(2-) <-> (N(omega)-L-arginino)succinate(1-)  (intracellular)
   Genes: HTH_1833 or MetaCyc_GC72_1354_MONOMER

Subsystem: Alanine, aspartate and glutamate metabolism